# Microbial metabolism in diverse environments - Cupriavidus taiwanensis (part 1 of 3)
KEGG pathway cti01120
Organism: Cupriavidus taiwanensis (Prokaryotes > Bacteria > Betaproteobacteria > Cupriavidus)
The steps and any description are KEGG's general ones. This genome's genes are matched to them by orthology.
Class: Pathway map

Reductive pentose phosphate cycle (Calvin cycle) (module M00165, complete in this genome)
(1) CO2 + D-Ribulose 1,5-bisphosphate <=> 3-Phospho-D-glycerate. D-Ribulose 1,5-bisphosphate + CO2 + H2O <=> 2 3-Phospho-D-glycerate (R00024, EC 4.1.1.39). Catalysed by ribulose-bisphosphate carboxylase large chain: cbbL (RALTA_B1702); ribulose-bisphosphate carboxylase small chain: cbbS (RALTA_B1701).
(2) 3-Phospho-D-glycerate <=> 3-Phospho-D-glyceroyl phosphate. ATP + 3-Phospho-D-glycerate <=> ADP + 3-Phospho-D-glyceroyl phosphate (R01512, EC 2.7.2.3). Catalysed by phosphoglycerate kinase: pgk (RALTA_A0522), cbbK (RALTA_B1691).
(3) 3-Phospho-D-glyceroyl phosphate <=> D-Glyceraldehyde 3-phosphate. D-Glyceraldehyde 3-phosphate + Orthophosphate + NAD+ <=> 3-Phospho-D-glyceroyl phosphate + NADH + H+ (R01061, EC 1.2.1.12). Catalysed by glyceraldehyde 3-phosphate dehydrogenase (phosphorylating): gapA (RALTA_A2620), cbbG (RALTA_B1692).
(4) D-Glyceraldehyde 3-phosphate <=> Glycerone phosphate (R01015, EC 5.3.1.1). Catalysed by triosephosphate isomerase (TIM): tpiA (RALTA_A1032).
(5) D-Glyceraldehyde 3-phosphate + Glycerone phosphate <=> D-Fructose 1,6-bisphosphate. D-Fructose 1,6-bisphosphate <=> Glycerone phosphate + D-Glyceraldehyde 3-phosphate (R01068, EC 4.1.2.13). Catalysed by fructose-bisphosphate aldolase, class I: RALTA_B0294; fructose-bisphosphate aldolase, class II: fbaA (RALTA_A0524), cbbA (RALTA_B1690).
(6) D-Fructose 1,6-bisphosphate <=> D-Fructose 6-phosphate. D-Fructose 1,6-bisphosphate + H2O <=> D-Fructose 6-phosphate + Orthophosphate (R00762, EC 3.1.3.11). Catalysed by fructose-1,6-bisphosphatase I / sedoheptulose-1,7-bisphosphatase: cbbF (RALTA_B1696); fructose-1,6-bisphosphatase I: fbp (RALTA_A0983).
(7) D-Fructose 6-phosphate + D-Glyceraldehyde 3-phosphate <=> D-Erythrose 4-phosphate + D-Xylulose 5-phosphate (R01067, EC 2.2.1.1). Catalysed by transketolase: tktA (RALTA_A2621), cbbT (RALTA_B1694).
(8) D-Erythrose 4-phosphate + Glycerone phosphate <=> Sedoheptulose 1,7-bisphosphate. Sedoheptulose 1,7-bisphosphate <=> Glycerone phosphate + D-Erythrose 4-phosphate (R01829, EC 4.1.2.13). Catalysed by fructose-bisphosphate aldolase, class I: RALTA_B0294; fructose-bisphosphate aldolase, class II: fbaA, cbbA.
(9) From the product of step 7: D-Erythrose 4-phosphate + D-Fructose 6-phosphate <=> Sedoheptulose 7-phosphate + D-Glyceraldehyde 3-phosphate. Sedoheptulose 7-phosphate + D-Glyceraldehyde 3-phosphate <=> D-Erythrose 4-phosphate + D-Fructose 6-phosphate (R08575, EC 2.2.1.2). Catalysed by transaldolase: tal (RALTA_A1891).
(10) From the product of step 8: Sedoheptulose 1,7-bisphosphate <=> Sedoheptulose 7-phosphate. Sedoheptulose 1,7-bisphosphate + H2O <=> Sedoheptulose 7-phosphate + Orthophosphate (R01845, EC 3.1.3.11, 3.1.3.37). Catalysed by fructose-1,6-bisphosphatase I / sedoheptulose-1,7-bisphosphatase: cbbF.
(11) Sedoheptulose 7-phosphate + D-Glyceraldehyde 3-phosphate <=> D-Ribose 5-phosphate + D-Xylulose 5-phosphate (R01641, EC 2.2.1.1). Catalysed by transketolase: tktA, cbbT.
(12) D-Ribose 5-phosphate <=> D-Ribulose 5-phosphate (R01056, EC 5.3.1.6). Catalysed by ribose 5-phosphate isomerase A: rpiA (RALTA_A1890).
(13) From the product of step 11: D-Xylulose 5-phosphate <=> D-Ribulose 5-phosphate. D-Ribulose 5-phosphate <=> D-Xylulose 5-phosphate (R01529, EC 5.1.3.1). Catalysed by ribulose-phosphate 3-epimerase: rpe (RALTA_A2769), cbbE (RALTA_B1697).
(14) D-Ribulose 5-phosphate <=> D-Ribulose 1,5-bisphosphate. ATP + D-Ribulose 5-phosphate <=> ADP + D-Ribulose 1,5-bisphosphate (R01523, EC 2.7.1.19). Catalysed by phosphoribulokinase: cbbP (RALTA_B1695).

Nicotinate degradation, nicotinate => fumarate (module M00622, complete in this genome)
(1) Nicotinate <=> 6-Hydroxynicotinate. Nicotinate + H2O + 2 Ferricytochrome <=> 6-Hydroxynicotinate + 2 Ferrocytochrome + 2 H+ (R09473, EC 1.17.2.1). Catalysed by nicotinate dehydrogenase subunit A: RALTA_A0866; nicotinate dehydrogenase subunit B: RALTA_A0865, RALTA_A0873.
(2) 6-Hydroxynicotinate <=> 2,5-Dihydroxypyridine. 6-Hydroxynicotinate + NADH + Oxygen + H+ <=> 2,5-Dihydroxypyridine + NAD+ + CO2 + H2O (R08764, EC 1.14.13.114). Catalysed by 6-hydroxynicotinate 3-monooxygenase: RALTA_A0867.
(3) 2,5-Dihydroxypyridine <=> N-Formylmaleamic acid. 2,5-Dihydroxypyridine + Oxygen <=> N-Formylmaleamic acid (R09125, EC 1.13.11.9). Catalysed by 2,5-dihydroxypyridine 5,6-dioxygenase: RALTA_A0870, RALTA_A2299.
(4) N-Formylmaleamic acid <=> Maleamate. N-Formylmaleamic acid + H2O <=> Maleamate + Formate (R09126, EC 3.5.1.106). Catalysed by N-formylmaleamate deformylase: RALTA_A0869.
(5) Maleamate <=> Maleic acid. Maleic acid + Ammonia <=> Maleamate + H2O (R03540, EC 3.5.1.107). Catalysed by maleamate amidohydrolase: RALTA_A0871.
(6) Maleic acid <=> Fumarate (R01087, EC 5.2.1.1). Catalysed by maleate isomerase: RALTA_A0028, RALTA_A0868, RALTA_B0115.

Methylcitrate cycle (module M00982, complete in this genome)
(1) Oxaloacetate + Propanoyl-CoA <=> 2-Methylcitrate. 2-Methylcitrate + CoA <=> Propanoyl-CoA + Oxaloacetate + H2O (R00931, EC 2.3.3.5). Catalysed by 2-methylcitrate synthase: prpC (RALTA_A1600), prpC2 (RALTA_A2135).
(2) 2-Methylcitrate <=> 2-Methyl-trans-aconitate. 2-Methylcitrate <=> 2-Methyl-trans-aconitate + H2O (R11263, EC 4.2.1.117). Catalysed by 2-methylcitrate dehydratase (2-methyl-trans-aconitate forming): acnA1 (RALTA_A1601).
(3) 2-Methyl-trans-aconitate <=> (Z)-But-2-ene-1,2,3-tricarboxylate (R11264, EC 5.3.3.-). Catalysed by 2-methylaconitate isomerase: prpF (RALTA_A1602).
(4) (Z)-But-2-ene-1,2,3-tricarboxylate <=> (2S,3R)-3-Hydroxybutane-1,2,3-tricarboxylate. (2S,3R)-3-Hydroxybutane-1,2,3-tricarboxylate <=> (Z)-But-2-ene-1,2,3-tricarboxylate + H2O (R04425, EC 4.2.1.99). Catalysed by aconitate hydratase 2 / 2-methylisocitrate dehydratase: acnB (RALTA_B0366); aconitate hydratase A / 2-methylisocitrate dehydratase: acnA2 (RALTA_A2137).
(5) (2S,3R)-3-Hydroxybutane-1,2,3-tricarboxylate <=> Succinate. (2S,3R)-3-Hydroxybutane-1,2,3-tricarboxylate <=> Pyruvate + Succinate (R00409, EC 4.1.3.30). Catalysed by isocitrate/methylisocitrate lyase: aceA1 (RALTA_A1766), aceA2 (RALTA_B0267); methylisocitrate lyase: prpB (RALTA_A1599).
(6) Succinate <=> Fumarate. Quinone + Succinate <=> Hydroquinone + Fumarate (R02164, EC 1.3.5.1). Catalysed by succinate dehydrogenase flavoprotein subunit: sdhA (RALTA_A2129); succinate dehydrogenase iron-sulfur subunit: sdhB (RALTA_A2128); succinate dehydrogenase cytochrome b subunit: sdhC (RALTA_A2131); succinate dehydrogenase membrane anchor subunit: sdhD (RALTA_A2130).
(7) Fumarate <=> (S)-Malate. (S)-Malate <=> Fumarate + H2O (R01082, EC 4.2.1.2). Catalysed by fumarate hydratase, class I: fumA (RALTA_A2031); fumarate hydratase, class II: fumC (RALTA_B0095).
(8) (S)-Malate <=> Oxaloacetate. (S)-Malate + NAD+ <=> Oxaloacetate + NADH + H+ (R00342, EC 1.1.1.37). Catalysed by malate dehydrogenase: mdh (RALTA_A2133).

Entner-Doudoroff pathway, glucose-6P => glyceraldehyde-3P + pyruvate (module M00008, complete in this genome)
(1) beta-D-Glucose 6-phosphate <=> D-Glucono-1,5-lactone 6-phosphate. beta-D-Glucose 6-phosphate + NADP+ <=> D-Glucono-1,5-lactone 6-phosphate + NADPH + H+ (R02736, EC 1.1.1.363, 1.1.1.49). Catalysed by glucose-6-phosphate 1-dehydrogenase: zwf1 (RALTA_A0255), zwf2 (RALTA_B2296).
(2) D-Glucono-1,5-lactone 6-phosphate <=> 6-Phospho-D-gluconate. D-Glucono-1,5-lactone 6-phosphate + H2O <=> 6-Phospho-D-gluconate (R02035, EC 3.1.1.31). Catalysed by 6-phosphogluconolactonase: pgl (RALTA_B2295).
(3) 6-Phospho-D-gluconate <=> 2-Dehydro-3-deoxy-6-phospho-D-gluconate. 6-Phospho-D-gluconate <=> 2-Dehydro-3-deoxy-6-phospho-D-gluconate + H2O (R02036, EC 4.2.1.12). Catalysed by phosphogluconate dehydratase: edd (RALTA_A1158), edd (RALTA_B2297).
(4) 2-Dehydro-3-deoxy-6-phospho-D-gluconate <=> D-Glyceraldehyde 3-phosphate + Pyruvate (R05605, EC 4.1.2.14). Catalysed by 2-dehydro-3-deoxyphosphogluconate aldolase / (4S)-4-hydroxy-2-oxoglutarate aldolase: eda (RALTA_B1124).

Assimilatory sulfate reduction, sulfate => H2S (module M00176, complete in this genome)
(1) Sulfate <=> Adenylyl sulfate. ATP + Sulfate <=> Diphosphate + Adenylyl sulfate (R00529, EC 2.7.7.4). Catalysed by bifunctional enzyme CysN/CysC: cysN-cysC (RALTA_B0475); sulfate adenylyltransferase subunit 1: cysN (RALTA_A2469); sulfate adenylyltransferase subunit 2: cysD2 (RALTA_A2470), cysD1 (RALTA_B0476).
(2) Adenylyl sulfate <=> 3'-Phosphoadenylyl sulfate. ATP + Adenylyl sulfate <=> ADP + 3'-Phosphoadenylyl sulfate (R00509, EC 2.7.1.25). Catalysed by adenylylsulfate kinase: pRALTA_0265, nodQ-like (pRALTA_0354); bifunctional enzyme CysN/CysC: cysN-cysC.
(3) 3'-Phosphoadenylyl sulfate <=> Sulfite. Thioredoxin + 3'-Phosphoadenylyl sulfate <=> Thioredoxin disulfide + Sulfite + Adenosine 3',5'-bisphosphate (R02021, EC 1.8.4.8). Catalysed by phosphoadenosine phosphosulfate reductase: cysH (RALTA_A2471).
(4) Sulfite <=> Hydrogen sulfide. Hydrogen sulfide + 3 NADP+ + 3 H2O <=> Sulfite + 3 NADPH + 3 H+ (R00858, EC 1.8.1.2). Catalysed by sulfite reductase (NADPH) flavoprotein alpha-component: RALTA_B2215; sulfite reductase (NADPH) hemoprotein beta-component: cysI (RALTA_A2473).

Dissimilatory nitrate reduction, nitrate => ammonia (module M00530, complete in this genome)
(1) Nitrate => Nitrite. Nitrite + Acceptor + H2O <=> Nitrate + Reduced acceptor (R00798, EC 1.7.99.-). Catalysed by nitrate reductase / nitrite oxidoreductase, alpha subunit: narG (RALTA_B2042); nitrate reductase / nitrite oxidoreductase, beta subunit: narH (RALTA_B2043); assimilatory nitrate reductase catalytic subunit: napA2 (RALTA_B0610); nitrate reductase gamma subunit: narI (RALTA_B2045); nitrate reductase (cytochrome): napA1 (RALTA_B0651); nitrate reductase (cytochrome), electron transfer subunit: napB (RALTA_B0650). Alternatively: Nitrate + Hydroquinone <=> Nitrite + Quinone + H2O (R09497, EC 1.7.5.1). Catalysed by nitrate reductase / nitrite oxidoreductase, alpha subunit: narG; nitrate reductase / nitrite oxidoreductase, beta subunit: narH; nitrate reductase gamma subunit: narI. Alternatively: 2 Ferrocytochrome + Nitrate <=> 2 Ferricytochrome + Nitrite + H2O (R03071, EC 1.9.6.1). Catalysed by nitrate reductase (cytochrome): napA1.
(2) Nitrite <=> Ammonia. Ammonia + 3 NAD+ + 2 H2O <=> Nitrite + 3 NADH + 3 H+ (R00787, EC 1.7.1.15, 1.7.1.4). Catalysed by nitrite reductase (NADH) large subunit: nirB (RALTA_B0613); nitrite reductase (NADH) small subunit: nirD2 (RALTA_B0612); nitrite reductase [NAD(P)H] large subunit: RALTA_B0611.

Phosphate acetyltransferase-acetate kinase pathway, acetyl-CoA => acetate (module M00579, complete in this genome)
(1) Acetyl-CoA <=> Acetyl phosphate. Acetyl-CoA + Orthophosphate <=> CoA + Acetyl phosphate (R00230, EC 2.3.1.8). Catalysed by phosphate acetyltransferase: RALTA_A1396, pta (RALTA_B1570).
(2) Acetyl phosphate <=> Acetate. ATP + Acetate <=> ADP + Acetyl phosphate (R00315, EC 2.7.2.1). Catalysed by acetate kinase: RALTA_A1397.

Pentose phosphate pathway (Pentose phosphate cycle) (module M00004, partly present)
(1) beta-D-Glucose 6-phosphate <=> D-Glucono-1,5-lactone 6-phosphate. Reaction R02736 (zwf1, zwf2), as in step 1 of module M00008. Alternatively: beta-D-Glucose 6-phosphate + NAD+ <=> D-Glucono-1,5-lactone 6-phosphate + NADH + H+ (R10907, EC 1.1.1.363). Catalysed by glucose-6-phosphate 1-dehydrogenase: zwf1, zwf2.
(2) D-Glucono-1,5-lactone 6-phosphate <=> 6-Phospho-D-gluconate. Reaction R02035 (pgl), as in step 2 of module M00008.
(3) 6-Phospho-D-gluconate <=> D-Ribulose 5-phosphate. Reaction R01528 or R10221. No gene is listed for this step.
(4) D-Ribulose 5-phosphate <=> D-Xylulose 5-phosphate. Reaction R01529 (rpe, cbbE), as in step 13 of module M00165.
(5) From the product of step 3: D-Ribulose 5-phosphate <=> D-Ribose 5-phosphate. Reaction R01056 (rpiA), as in step 12 of module M00165.
(6) D-Ribose 5-phosphate + D-Xylulose 5-phosphate <=> Sedoheptulose 7-phosphate + D-Glyceraldehyde 3-phosphate. Reaction R01641 (tktA, cbbT), as in step 11 of module M00165.
(7) Sedoheptulose 7-phosphate + D-Glyceraldehyde 3-phosphate <=> D-Erythrose 4-phosphate + D-Fructose 6-phosphate. Reaction R08575 (tal), as in step 9 of module M00165.
(8) D-Erythrose 4-phosphate + D-Xylulose 5-phosphate <=> D-Fructose 6-phosphate + D-Glyceraldehyde 3-phosphate. Reaction R01067 (tktA, cbbT), as in step 7 of module M00165.
(9) D-Fructose 6-phosphate <=> alpha-D-Glucose 6-phosphate. alpha-D-Glucose 6-phosphate <=> D-Fructose 6-phosphate (R13199, EC 5.3.1.9). Catalysed by glucose-6-phosphate isomerase: pgi (RALTA_A1441).
(10) alpha-D-Glucose 6-phosphate <=> beta-D-Glucose 6-phosphate (R02739, EC 5.3.1.9). Catalysed by glucose-6-phosphate isomerase: pgi.

Reductive citrate cycle (Arnon-Buchanan cycle) (module M00173, partly present)
(1) Acetyl-CoA <=> Pyruvate. Reaction R01196 or R10866. No gene is listed for this step.
(2) Pyruvate <=> Phosphoenolpyruvate. ATP + Pyruvate + H2O <=> AMP + Phosphoenolpyruvate + Orthophosphate (R00199, EC 2.7.9.2). Catalysed by pyruvate, water dikinase: pps (RALTA_A1674).
(3) Phosphoenolpyruvate <=> Oxaloacetate. Orthophosphate + Oxaloacetate <=> H2O + Phosphoenolpyruvate + CO2 (R00345, EC 4.1.1.31). Catalysed by phosphoenolpyruvate carboxylase: ppc (RALTA_A2403).
- Alternative to steps 2-3: Pyruvate <=> Oxaloacetate. ATP + Pyruvate + HCO3- <=> ADP + Orthophosphate + Oxaloacetate (R00344, EC 6.4.1.1). Catalysed by pyruvate carboxylase: RALTA_A1205.
(4) Oxaloacetate <=> (S)-Malate. Reaction R00342 (mdh), as in step 8 of module M00982.
(5) (S)-Malate <=> Fumarate. Reaction R01082 (fumA, fumC), as in step 7 of module M00982.
(6) Fumarate <=> Succinate. Reaction R02164 (sdhA, sdhB, sdhC, sdhD), as in step 6 of module M00982.
(7) Succinate <=> Succinyl-CoA. ATP + Succinate + CoA <=> ADP + Orthophosphate + Succinyl-CoA (R00405, EC 6.2.1.5). Catalysed by succinyl-CoA synthetase alpha subunit: sucD (RALTA_A0503); succinyl-CoA synthetase beta subunit: sucC (RALTA_A0502).
(8) Succinyl-CoA <=> 2-Oxoglutarate. Reaction R01197. No gene is listed for this step.
(9) 2-Oxoglutarate <=> Isocitrate. Isocitrate + NADP+ <=> 2-Oxoglutarate + CO2 + NADPH + H+ (R00267, EC 1.1.1.42). Catalysed by isocitrate dehydrogenase: icd (RALTA_A2531), icd (RALTA_B1630).
(10) Isocitrate <=> cis-Aconitate. Isocitrate <=> cis-Aconitate + H2O (R01900, EC 4.2.1.3). Catalysed by aconitate hydratase: acnA2; aconitate hydratase 2 / 2-methylisocitrate dehydratase: acnB.
(11) cis-Aconitate <=> Citrate. Citrate <=> cis-Aconitate + H2O (R01325, EC 4.2.1.3). Catalysed by aconitate hydratase: acnA2; aconitate hydratase 2 / 2-methylisocitrate dehydratase: acnB.
(12) Citrate <=> (3S)-Citryl-CoA. Reaction R01322. No gene is listed for this step.
(13) (3S)-Citryl-CoA <=> Oxaloacetate + Acetyl-CoA. Reaction R00354. No gene is listed for this step.

Catechol meta-cleavage, catechol => acetyl-CoA / 4-methylcatechol => propanoyl-CoA (module M00569, partly present)
(1) Catechol <=> 2-Hydroxymuconate semialdehyde. Reaction R00816. No gene is listed for this step.
(2) 2-Hydroxymuconate semialdehyde <=> 2-Hydroxymuconate. Reaction R02762. No gene is listed for this step.
(3) 2-Hydroxymuconate <=> gamma-Oxalocrotonate (R03966, EC 5.3.2.6). Catalysed by 4-oxalocrotonate tautomerase: RALTA_A2255, Conserved hypothetical protein (RALTA_A2657).
(4) gamma-Oxalocrotonate <=> 2-Hydroxy-2,4-pentadienoate. Reaction R02602. No gene is listed for this step.
(5) 2-Hydroxy-2,4-pentadienoate <=> 4-Hydroxy-2-oxopentanoate. 2-Hydroxy-2,4-pentadienoate + H2O <=> 4-Hydroxy-2-oxopentanoate (R02601, EC 4.2.1.80). Catalysed by 2-keto-4-pentenoate hydratase: RALTA_B1077; 2-oxopent-4-enoate/cis-2-oxohex-4-enoate hydratase: mhpD (RALTA_B0401).
(6) 4-Hydroxy-2-oxopentanoate <=> Pyruvate + Acetaldehyde. Acetaldehyde + Pyruvate <=> 4-Hydroxy-2-oxopentanoate (R00750, EC 4.1.3.39). Catalysed by 4-hydroxy-2-oxovalerate/4-hydroxy-2-oxohexanoate aldolase: mhpE (RALTA_B0399).
(7) Acetaldehyde <=> Acetyl-CoA. Acetaldehyde + CoA + NAD+ <=> Acetyl-CoA + NADH + H+ (R00228, EC 1.2.1.10). Catalysed by acetaldehyde/propanal dehydrogenase: mhpF (RALTA_B0400).
(8) New starting compound: 4-Methylcatechol <=> 2-Hydroxy-5-methyl-cis,cis-muconic semialdehyde. Reaction R05295. No gene is listed for this step.
(9) 2-Hydroxy-5-methyl-cis,cis-muconic semialdehyde <=> 2-Hydroxy-5-methyl-cis,cis-muconate. Reaction R05353. No gene is listed for this step.
(10) 2-Hydroxy-5-methyl-cis,cis-muconate <=> 2-Oxo-5-methyl-cis-muconate (R05389, EC 5.3.2.6). Catalysed by 4-oxalocrotonate tautomerase: RALTA_A2255, Conserved hypothetical protein.
(11) 2-Oxo-5-methyl-cis-muconate <=> 2-Hydroxy-cis-hex-2,4-dienoate. Reaction R05374. No gene is listed for this step.
(12) 2-Hydroxy-cis-hex-2,4-dienoate <=> 4-Hydroxy-2-oxohexanoic acid. 2-Hydroxy-cis-hex-2,4-dienoate + H2O <=> 4-Hydroxy-2-oxohexanoic acid (R05864, EC 4.2.1.132). Catalysed by 2-oxopent-4-enoate/cis-2-oxohex-4-enoate hydratase: mhpD.
(13) 4-Hydroxy-2-oxohexanoic acid <=> Pyruvate + Propanal. Propanal + Pyruvate <=> 4-Hydroxy-2-oxohexanoic acid (R05298, EC 4.1.3.43). Catalysed by 4-hydroxy-2-oxovalerate/4-hydroxy-2-oxohexanoate aldolase: mhpE.
(14) Propanal <=> Propanoyl-CoA. Propanal + NAD+ + CoA <=> Propanoyl-CoA + NADH + H+ (R09097, EC 1.2.1.87). Catalysed by acetaldehyde/propanal dehydrogenase: mhpF.

Formaldehyde assimilation, serine pathway (module M00346, partly present)
(1) Glycine <=> L-Serine. 5,10-Methylenetetrahydrofolate + Glycine + H2O <=> Tetrahydrofolate + L-Serine (R00945, EC 2.1.2.1). Catalysed by glycine hydroxymethyltransferase: glyA (RALTA_A2322).
(2) L-Serine <=> Hydroxypyruvate. L-Serine + Glyoxylate <=> Hydroxypyruvate + Glycine (R00588, EC 2.6.1.45). Catalysed by alanine-glyoxylate transaminase / serine-glyoxylate transaminase / serine-pyruvate transaminase: RALTA_B0770, Serine-glyoxylate aminotransferase (RALTA_B1073).
(3) Hydroxypyruvate <=> D-Glycerate. D-Glycerate + NAD+ <=> Hydroxypyruvate + NADH + H+ (R01388, EC 1.1.1.81). Catalysed by glyoxylate/hydroxypyruvate/2-ketogluconate reductase: RALTA_A2089; glyoxylate/hydroxypyruvate reductase: RALTA_A0128, RALTA_B0703.
(4) D-Glycerate <=> 2-Phospho-D-glycerate. D-Glycerate + ATP <=> 2-Phospho-D-glycerate + ADP (R08572, EC 2.7.1.165). Catalysed by glycerate 2-kinase: ttuD3 (RALTA_A0434), ttuD2 (RALTA_A3055), ttuD2 (RALTA_B0888).
(5) 2-Phospho-D-glycerate <=> Phosphoenolpyruvate. 2-Phospho-D-glycerate <=> Phosphoenolpyruvate + H2O (R00658, EC 4.2.1.11). Catalysed by enolase 1/2/3: eno (RALTA_A1168).
(6) Phosphoenolpyruvate <=> Oxaloacetate. Reaction R00345 (ppc), as in step 3 of module M00173.
(7) Oxaloacetate <=> (S)-Malate. Reaction R00342 (mdh), as in step 8 of module M00982.
(8) (S)-Malate <=> L-Malyl-CoA. Reaction R01256. No gene is listed for this step.
(9) L-Malyl-CoA <=> Glyoxylate. Reaction R00473. No gene is listed for this step.
(10) Glyoxylate <=> Glycine. Reaction R00588 (RALTA_B0770, Serine-glyoxylate aminotransferase), as in step 2 of module M00346.

Phenylacetate degradation, phenylaxetate => acetyl-CoA/succinyl-CoA (module M00878, partly present)
(1) Phenylacetic acid <=> Phenylacetyl-CoA. ATP + Phenylacetic acid + CoA <=> AMP + Diphosphate + Phenylacetyl-CoA (R02539, EC 6.2.1.30). Catalysed by phenylacetate-CoA ligase: paaK1 (RALTA_A2765), paaF (RALTA_B1603).
(2) Phenylacetyl-CoA <=> 2-(1,2-Epoxy-1,2-dihydrophenyl)acetyl-CoA. Phenylacetyl-CoA + Oxygen + NADPH + H+ <=> 2-(1,2-Epoxy-1,2-dihydrophenyl)acetyl-CoA + H2O + NADP+ (R09838, EC 1.14.13.149). Catalysed by ring-1,2-phenylacetyl-CoA epoxidase subunit PaaA: paaG2 (RALTA_A2973), paaG3 (RALTA_B1609), RALTA_B1641; ring-1,2-phenylacetyl-CoA epoxidase subunit PaaB: paaH2 (RALTA_A2974), paaH3 (RALTA_B1608); ring-1,2-phenylacetyl-CoA epoxidase subunit PaaC: paaI2 (RALTA_A2975), paaI3 (RALTA_B1607); ring-1,2-phenylacetyl-CoA epoxidase subunit PaaD: paaJ2 (RALTA_A2976), paaJ2 (RALTA_B1606); ring-1,2-phenylacetyl-CoA epoxidase subunit PaaE: paaK2 (RALTA_A2977), paaK3 (RALTA_B1605).
(3) 2-(1,2-Epoxy-1,2-dihydrophenyl)acetyl-CoA <=> 2-Oxepin-2(3H)-ylideneacetyl-CoA (R09837, EC 5.3.3.18). Catalysed by 2-(1,2-epoxy-1,2-dihydrophenyl)acetyl-CoA isomerase: paaG1 (RALTA_A2763), RALTA_A3047.
(4) 2-Oxepin-2(3H)-ylideneacetyl-CoA <=> 3-Oxo-5,6-dehydrosuberyl-CoA semialdehyde. Reaction R09836. No gene is listed for this step.
(5) 3-Oxo-5,6-dehydrosuberyl-CoA semialdehyde <=> 3-Oxo-5,6-dehydrosuberyl-CoA. Reaction R09820. No gene is listed for this step.
(6) 3-Oxo-5,6-dehydrosuberyl-CoA <=> 5-Carboxy-2-pentenoyl-CoA. 3-Oxo-5,6-dehydrosuberyl-CoA + CoA <=> 5-Carboxy-2-pentenoyl-CoA + Acetyl-CoA (R09839, EC 2.3.1.223). Catalysed by 2-(1,2-epoxy-1,2-dihydrophenyl)acetyl-CoA isomerase: paaG1, RALTA_A3047.
(7) 5-Carboxy-2-pentenoyl-CoA <=> (3S)-3-Hydroxyadipyl-CoA. 5-Carboxy-2-pentenoyl-CoA + H2O <=> (3S)-3-Hydroxyadipyl-CoA (R06942, EC 4.2.1.17). Catalysed by enoyl-CoA hydratase: badK (RALTA_A2759).
(8) (3S)-3-Hydroxyadipyl-CoA <=> 3-Oxoadipyl-CoA. (3S)-3-Hydroxyadipyl-CoA + NAD+ <=> 3-Oxoadipyl-CoA + NADH + H+ (R06941, EC 1.1.1.157). Catalysed by 3-hydroxybutyryl-CoA dehydrogenase: RALTA_A0220, paaH1 (RALTA_A1087), RALTA_B1463.
(9) 3-Oxoadipyl-CoA <=> Succinyl-CoA. Succinyl-CoA + Acetyl-CoA <=> CoA + 3-Oxoadipyl-CoA (R00829, EC 2.3.1.16, 2.3.1.174). Catalysed by acetyl-CoA acyltransferase: RALTA_A0405, fadA (RALTA_A1580); 3-oxoadipyl-CoA thiolase: pcaF (RALTA_B0208).

Denitrification, nitrate => nitrogen (module M00529, partly present)
(1) Nitrate <=> Nitrite. Reaction R00798 (narG, narH, napA2, narI, napA1, napB), as in step 1 of module M00530.
- Alternative to step 1: Nitrate => Nitrite. Reaction R03071 (napA1), as in step 1 of module M00530.
(2) Nitrite <=> Nitric oxide. Nitric oxide + H2O + Ferricytochrome c <=> Nitrite + Ferrocytochrome c + H+ (R00783, EC 1.7.2.1). Catalysed by nitrite reductase (NO-forming) / hydroxylamine reductase: nirS (RALTA_B2049). Alternatively: Nitric oxide + H2O + Oxidized azurin <=> Nitrite + Reduced azurin + H+ (R00785, EC 1.7.2.1). Catalysed by nitrite reductase (NO-forming) / hydroxylamine reductase: nirS.
(3) Nitric oxide <=> Nitrous oxide. 2 Nitric oxide + 2 Ferrocytochrome c + 2 H+ <=> Nitrous oxide + 2 Ferricytochrome c + H2O (R00294, EC 1.7.2.5). Catalysed by nitric oxide reductase subunit B: norB (RALTA_B2087).
(4) Nitrous oxide <=> Nitrogen. Reaction R02804. No gene is listed for this step.

Benzoate degradation, cyclohexanecarboxylic acid =>pimeloyl-CoA (module M00540, partly present)
(1) Cyclohexane-1-carboxylate <=> Cyclohexane-1-carbonyl-CoA. Cyclohexane-1-carboxylate + CoA + ATP <=> Cyclohexane-1-carbonyl-CoA + AMP + Diphosphate (R05620, EC 6.2.1.-). Catalysed by cyclohexanecarboxylate-CoA ligase: aliA (RALTA_B1486).
(2) Cyclohexane-1-carbonyl-CoA <=> Cyclohex-1-ene-1-carbonyl-CoA. Cyclohexane-1-carbonyl-CoA + Acceptor <=> Cyclohex-1-ene-1-carbonyl-CoA + Reduced acceptor (R05619, EC 1.3.-.-). Catalysed by cyclohexanecarboxyl-CoA dehydrogenase: badJ (RALTA_B1487).
(3) Cyclohex-1-ene-1-carbonyl-CoA <=> 2-Hydroxycyclohexane-1-carbonyl-CoA. Reaction R05600. No gene is listed for this step.
(4) 2-Hydroxycyclohexane-1-carbonyl-CoA <=> 2-Oxocyclohexane-1-carbonyl-CoA. 2-Hydroxycyclohexane-1-carbonyl-CoA + NAD+ <=> 2-Oxocyclohexane-1-carbonyl-CoA + NADH + H+ (R05582, EC 1.1.1.-). Catalysed by 2-hydroxycyclohexanecarboxyl-CoA dehydrogenase: badH (RALTA_B1489).
(5) 2-Oxocyclohexane-1-carbonyl-CoA <=> Pimeloyl-CoA. 2-Oxocyclohexane-1-carbonyl-CoA + H2O <=> Pimeloyl-CoA (R05592, EC 3.1.2.-). Catalysed by 2-ketocyclohexanecarboxyl-CoA hydrolase: badI (RALTA_B1488).

Catechol ortho-cleavage, catechol => 3-oxoadipate (module M00568, partly present)
(1) Catechol <=> cis,cis-Muconate. Catechol + Oxygen <=> cis,cis-Muconate (R00817, EC 1.13.11.1). Catalysed by catechol 1,2-dioxygenase: Catechol 1 (RALTA_B2197).
(2) cis,cis-Muconate <=> (S)-5-Oxo-2,5-dihydrofuran-2-acetate. Reaction R06989. No gene is listed for this step.
(3) (S)-5-Oxo-2,5-dihydrofuran-2-acetate <=> 2-Oxo-2,3-dihydrofuran-5-acetate (R06990, EC 5.3.3.4). Catalysed by muconolactone D-isomerase: catC (RALTA_B1423).
(4) 2-Oxo-2,3-dihydrofuran-5-acetate <=> 3-Oxoadipate. 2-Oxo-2,3-dihydrofuran-5-acetate + H2O <=> 3-Oxoadipate (R02991, EC 3.1.1.24). Catalysed by 3-oxoadipate enol-lactonase: pcaD2 (RALTA_A0090), catD (RALTA_B1422).

Dimethylsulfoniopropionate (DMSP) degradation, demethylation pathway, DMSP => methanethiol (module M00990, partly present)
(1) S,S-Dimethyl-beta-propiothetin <=> 3-(Methylthio)propanoate. Reaction R10333. No gene is listed for this step.
(2) 3-(Methylthio)propanoate <=> 3-(Methylthio)propanoyl-CoA. ATP + 3-(Methylthio)propanoate + CoA <=> AMP + Diphosphate + 3-(Methylthio)propanoyl-CoA (R10820, EC 6.2.1.44). Catalysed by 3-(methylthio)propionyl---CoA ligase: alkK (RALTA_A1460), RALTA_B0688, RALTA_B1051.
(3) 3-(Methylthio)propanoyl-CoA <=> 3-(Methylthio)acryloyl-CoA. 3-(Methylthio)propanoyl-CoA + Acceptor <=> 3-(Methylthio)acryloyl-CoA + Reduced acceptor (R11130, EC 1.3.99.41). Catalysed by 3-(methylsulfanyl)propanoyl-CoA dehydrogenase: RALTA_A0403, RALTA_A0797.
(4) 3-(Methylthio)acryloyl-CoA <=> Methanethiol + Acetaldehyde. Reaction R10936. No gene is listed for this step.

Further reactions
- Acetyl-CoA <=> Malonyl-CoA. ATP + Acetyl-CoA + HCO3- <=> ADP + Orthophosphate + Malonyl-CoA (R00742, EC 6.4.1.2). Catalysed by acetyl-CoA carboxylase, biotin carboxylase subunit: accC (RALTA_A2647); acetyl-CoA carboxylase carboxyl transferase subunit alpha: accA (RALTA_A1201); acetyl-CoA carboxylase carboxyl transferase subunit beta: accD (RALTA_A2109); acetyl-CoA carboxylase biotin carboxyl carrier protein: accB (RALTA_A2646).
- 3-Hydroxypropionyl-CoA <=> Propenoyl-CoA. 3-Hydroxypropionyl-CoA <=> Propenoyl-CoA + H2O (R03045, EC 4.2.1.17). Catalysed by enoyl-CoA hydratase: badK.
- Propenoyl-CoA <=> Propanoyl-CoA. Propanoyl-CoA + NADP+ <=> Propenoyl-CoA + NADPH + H+ (R00919, EC 1.3.1.-). Catalysed by acrylyl-CoA reductase (NADPH): RALTA_A2783.
- Propanoyl-CoA <=> (S)-Methylmalonyl-CoA. ATP + Propanoyl-CoA + HCO3- <=> ADP + Orthophosphate + (S)-Methylmalonyl-CoA (R01859, EC 6.4.1.3). Catalysed by propionyl-CoA carboxylase alpha subunit: RALTA_A2848.
- 3-Methylfumaryl-CoA <=> (3S)-Citramalyl-CoA. 3-Methylfumaryl-CoA + H2O <=> (3S)-Citramalyl-CoA (R09282, EC 4.2.1.153). Catalysed by 3-methylfumaryl-CoA hydratase: RALTA_B0530.
- Crotonoyl-CoA <=> (S)-3-Hydroxybutanoyl-CoA. (S)-3-Hydroxybutanoyl-CoA <=> Crotonoyl-CoA + H2O (R03026, EC 4.2.1.17). Catalysed by enoyl-CoA hydratase: badK.
- (S)-3-Hydroxybutanoyl-CoA <=> Acetoacetyl-CoA. (S)-3-Hydroxybutanoyl-CoA + NAD+ <=> Acetoacetyl-CoA + NADH + H+ (R01975, EC 1.1.1.35). Catalysed by 3-hydroxyacyl-CoA dehydrogenase: RALTA_A0404, fadB (RALTA_A1467).
- Acetoacetyl-CoA <=> Acetyl-CoA. 2 Acetyl-CoA <=> CoA + Acetoacetyl-CoA (R00238, EC 2.3.1.16, 2.3.1.9). Catalysed by acetyl-CoA C-acetyltransferase: RALTA_A0113, RALTA_A1209, phaA (RALTA_A1351), bktB (RALTA_A1359), RALTA_A1469, RALTA_B0504, RALTA_B0510, RALTA_B0598, RALTA_B1528, pRALTA_0081; acetyl-CoA acyltransferase: RALTA_A0405, fadA.
- Acetoacetyl-CoA <=> (R)-3-Hydroxybutanoyl-CoA. (R)-3-Hydroxybutanoyl-CoA + NADP+ <=> Acetoacetyl-CoA + NADPH + H+ (R01977, EC 1.1.1.36). Catalysed by acetoacetyl-CoA reductase: phaB1 (RALTA_A1352), phaB2 (RALTA_A1758).
